AGORA2 Campylobacter fetus subsp fetus 82 40: Lysine metabolism
Organism: Campylobacter fetus subsp fetus 82 40
9 reactions and 9 genes.

1. 4-hydroxy-tetrahydrodipicolinate synthase
   L-Aspartate 4-semialdehyde + Pyruvate ⇌ 4-hydroxy-tetrahydrodipicolinate + H2O + H+  (cytosol)
   Genes: 360106.6.1035.peg or 360106.6.758.peg

2. 4-hydroxy-tetrahydrodipicolinate reductase
   4-hydroxy-tetrahydrodipicolinate + H+ + NADH ⇌ H2O + NAD+ + 2,3,4,5-Tetrahydrodipicolinate  (cytosol)
   Genes: 360106.6.293.peg

3. 2,3,4,5-Tetrahydrodipicolinate conversion to L-2-Amino-6-oxopimelate (spontaneous)
   H2O + H+ + 2,3,4,5-Tetrahydrodipicolinate → L-2-Amino-6-oxopimelate  (cytosol)

4. tetrahydrodipicolinate succinylase, EC 2.3.1.117
   H2O + Succinyl-CoA + 2,3,4,5-Tetrahydrodipicolinate → CoA + N-Succinyl-2-L-amino-6-oxoheptanedioate  (cytosol)
   Genes: 360106.6.407.peg

5. Lysine biosynthesis AAA pathway 2/AcetylCoA to Lysine
   N2-Acetyl-L-aminoadipyl-delta-phosphate + NADPH → N2-Acetyl-L-aminoadipate semialdehyde + NADP+ + phosphate  (cytosol)
   Genes: g.1066.peg.179

6. N-acetyl-L,L-diaminopimelate deacetylase, EC 3.5.1.47
   H2O + N6-Acetyl-LL-2,6-diaminoheptanedioate ⇌ LL-2,6-Diaminoheptanedioate + Acetate  (cytosol)
   Genes: 360106.6.1722_17.peg

7. diaminopimelate decarboxylase, EC 4.1.1.20
   meso-2,6-Diaminoheptanedioate + H+ → CO2 + L-lysine  (cytosol)
   Genes: 360106.6.1767_21.peg

8. lysine decarboxylase, EC 4.1.1.18
   H+ + L-lysine → 1,5-Diaminopentane + CO2  (cytosol)
   Genes: g.1066.peg.1571

9. succinyl-diaminopimelate desuccinylase, EC 3.5.1.18
   H2O + N-Succinyl-LL-2,6-diaminoheptanedioate → LL-2,6-Diaminoheptanedioate + Succinate  (cytosol)
   Genes: 360106.6.605.peg